Pathway: Nucleotide metabolism - Natronoglycomyces albus
KEGG pathway nav01232
Organism: Natronoglycomyces albus (Prokaryotes > Bacteria > Actinomycetota > Natronoglycomyces)
Derived from the reference map by orthology, which does not show that the pathway is active here.
Class: Pathway map

[Deoxyribonucleotide biosynthesis, ADP/GDP/CDP/UDP => dATP/dGTP/dCTP/dUTP (module M00053, complete in this genome)]
1) ADP => dADP. dADP + Thioredoxin disulfide + H2O <=> Thioredoxin + ADP (R02017, EC 1.17.4.1). Catalysed by ribonucleoside-diphosphate reductase alpha chain: JQS30_02320, JQS30_05515; ribonucleoside-diphosphate reductase beta chain: JQS30_02315.
2) dADP <=> dATP. ATP + dADP <=> ADP + dATP (R01137, EC 2.7.4.6). Catalysed by nucleoside-diphosphate kinase: ndk (JQS30_03515).
3) New starting compound: GDP => dGDP. dGDP + Thioredoxin disulfide + H2O <=> GDP + Thioredoxin (R02019, EC 1.17.4.1). Catalysed by ribonucleoside-diphosphate reductase alpha chain: JQS30_02320, JQS30_05515; ribonucleoside-diphosphate reductase beta chain: JQS30_02315.
4) dGDP <=> dGTP. ATP + dGDP <=> ADP + dGTP (R01857, EC 2.7.4.6). Catalysed by nucleoside-diphosphate kinase: ndk.
5) New starting compound: CDP => dCDP. dCDP + Thioredoxin disulfide + H2O <=> Thioredoxin + CDP (R02024, EC 1.17.4.1). Catalysed by ribonucleoside-diphosphate reductase alpha chain: JQS30_02320, JQS30_05515; ribonucleoside-diphosphate reductase beta chain: JQS30_02315.
6) dCDP <=> dCTP. ATP + dCDP <=> ADP + dCTP (R02326, EC 2.7.4.6). Catalysed by nucleoside-diphosphate kinase: ndk.
7) New starting compound: UDP <=> dUDP. dUDP + Thioredoxin disulfide + H2O <=> Thioredoxin + UDP (R02018, EC 1.17.4.1). Catalysed by ribonucleoside-diphosphate reductase alpha chain: JQS30_02320, JQS30_05515; ribonucleoside-diphosphate reductase beta chain: JQS30_02315.
8) dUDP <=> dUTP. ATP + dUDP <=> ADP + dUTP (R02331, EC 2.7.4.6). Catalysed by nucleoside-diphosphate kinase: ndk.

[Pyrimidine deoxyribonucleotide biosynthesis, UDP => dTTP (module M00938, complete in this genome)]
1) UDP <=> dUDP. Reaction R02018 (JQS30_02320, JQS30_05515, JQS30_02315), as in step 7 of module M00053.
2) dUDP <=> dUTP. Reaction R02331 (ndk), as in step 8 of module M00053.
3) dUTP => dUMP. dUTP + H2O <=> dUMP + Diphosphate (R02100, EC 3.6.1.23). Catalysed by dUTP diphosphatase: dut (JQS30_05645).
4) dUMP => dTMP. 5,10-Methylenetetrahydrofolate + dUMP + NADPH + H+ <=> Tetrahydrofolate + dTMP + NADP+ (R06613, EC 2.1.1.148). Catalysed by thymidylate synthase (FAD): JQS30_10930.
5) dTMP => dTDP. ATP + dTMP <=> ADP + dTDP (R02094, EC 2.7.4.9). Catalysed by dTMP kinase: tmk (JQS30_01790), tmk (JQS30_12865), tmk (JQS30_15785).
6) dTDP <=> dTTP. ATP + dTDP <=> ADP + dTTP (R02093, EC 2.7.4.6). Catalysed by nucleoside-diphosphate kinase: ndk.

[Guanine ribonucleotide biosynthesis, IMP => GDP,GTP (module M00050, complete in this genome)]
1) IMP => Xanthosine 5'-phosphate. IMP + NAD+ + H2O <=> Xanthosine 5'-phosphate + NADH + H+ (R01130, EC 1.1.1.205). Catalysed by IMP dehydrogenase: JQS30_03750, JQS30_13425, guaB (JQS30_13430).
2) Xanthosine 5'-phosphate => GMP. ATP + Xanthosine 5'-phosphate + Ammonia <=> AMP + Diphosphate + GMP (R01230, EC 6.3.5.2). Catalysed by GMP synthase (glutamine-hydrolysing): guaA (JQS30_13410). Alternatively: ATP + Xanthosine 5'-phosphate + L-Glutamine + H2O <=> AMP + Diphosphate + GMP + L-Glutamate (R01231, EC 6.3.5.2). Catalysed by GMP synthase (glutamine-hydrolysing): guaA.
3) GMP <=> GDP. ATP + GMP <=> ADP + GDP (R00332, EC 2.7.4.8). Catalysed by guanylate kinase: gmk (JQS30_06910).
4) GDP <=> GTP. ATP + GDP <=> ADP + GTP (R00330, EC 2.7.4.6). Catalysed by nucleoside-diphosphate kinase: ndk.

[Pyrimidine ribonucleotide biosynthesis, UMP => UDP/UTP,CDP/CTP (module M00052, complete in this genome)]
1) UMP <=> UDP. ATP + UMP <=> ADP + UDP (R00158, EC 2.7.4.22). Catalysed by uridylate kinase: JQS30_04730.
2) UDP <=> UTP. ATP + UDP <=> ADP + UTP (R00156, EC 2.7.4.6). Catalysed by nucleoside-diphosphate kinase: ndk.
3) UTP => CTP. ATP + UTP + Ammonia <=> ADP + Orthophosphate + CTP (R00571, EC 6.3.4.2). Catalysed by CTP synthase: JQS30_08755. Alternatively: ATP + UTP + L-Glutamine + H2O <=> ADP + Orthophosphate + CTP + L-Glutamate (R00573, EC 6.3.4.2). Catalysed by CTP synthase: JQS30_08755.
4) CTP <=> CDP. ATP + CDP <=> ADP + CTP (R00570, EC 2.7.4.6). Catalysed by nucleoside-diphosphate kinase: ndk.

[Adenine ribonucleotide biosynthesis, IMP => ADP,ATP (module M00049, complete in this genome)]
1) IMP => N6-(1,2-Dicarboxyethyl)-AMP. GTP + IMP + L-Aspartate <=> GDP + Orthophosphate + N6-(1,2-Dicarboxyethyl)-AMP (R01135, EC 6.3.4.4). Catalysed by adenylosuccinate synthase: JQS30_16330.
2) N6-(1,2-Dicarboxyethyl)-AMP => AMP. N6-(1,2-Dicarboxyethyl)-AMP <=> Fumarate + AMP (R01083, EC 4.3.2.2). Catalysed by adenylosuccinate lyase: JQS30_16495.
3) AMP <=> ADP. ATP + AMP <=> 2 ADP (R00127, EC 2.7.4.3). Catalysed by adenylate kinase: JQS30_12155.
4) ADP <=> ATP. ATP + NDP <=> ADP + Nucleoside triphosphate (R00331, EC 2.7.4.6). Catalysed by nucleoside-diphosphate kinase: ndk.

[Adenine ribonucleotide degradation, AMP => Urate (module M00958, partly present)]
1) AMP => IMP. Reaction R00181. No gene is listed for this step.
2) IMP => Inosine. IMP + H2O <=> Inosine + Orthophosphate (R01126, EC 3.1.3.5). Catalysed by 5'-nucleotidase: JQS30_08160; 5'-nucleotidase: JQS30_13535.
3) From the substrate of step 1: AMP => Adenosine. AMP + H2O <=> Adenosine + Orthophosphate (R00183, EC 3.1.3.5). Catalysed by 5'-nucleotidase: JQS30_08160; 5'-nucleotidase: JQS30_13535.
4) Adenosine => Inosine. Adenosine + H2O <=> Inosine + Ammonia (R01560, EC 3.5.4.4). Catalysed by adenosine deaminase: JQS30_02620, JQS30_05685.
5) Inosine <=> Hypoxanthine. Inosine + Orthophosphate <=> Hypoxanthine + alpha-D-Ribose 1-phosphate (R01863, EC 2.4.2.1). Catalysed by purine-nucleoside phosphorylase: deoD (JQS30_01140).
6) Hypoxanthine => Xanthine. Reaction R01768 or R01769. No gene is listed for this step.
7) Xanthine => Urate. Reaction R02103 or R02107. No gene is listed for this step.

[Guanine ribonucleotide degradation, GMP => Urate (module M00959, partly present)]
1) GMP => Guanosine. GMP + H2O <=> Guanosine + Orthophosphate (R01227, EC 3.1.3.5). Catalysed by 5'-nucleotidase: JQS30_08160; 5'-nucleotidase: JQS30_13535.
2) Guanosine <=> Guanine. Guanosine + Orthophosphate <=> Guanine + alpha-D-Ribose 1-phosphate (R02147, EC 2.4.2.1). Catalysed by purine-nucleoside phosphorylase: deoD.
3) Guanine => Xanthine. Reaction R01676. No gene is listed for this step.
4) Xanthine => Urate. Reaction R02103 or R02107. No gene is listed for this step.

[Further reactions]
- Hypoxanthine => IMP. IMP + Diphosphate <=> Hypoxanthine + 5-Phospho-alpha-D-ribose 1-diphosphate (R01132, EC 2.4.2.8). Catalysed by hypoxanthine phosphoribosyltransferase: hpt (JQS30_15020).
- GMP => IMP. IMP + Ammonia + NADP+ <=> GMP + NADPH + H+ (R01134, EC 1.7.1.7). Catalysed by GMP reductase: JQS30_14740.
- dGTP => Deoxyguanosine. dGTP + H2O <=> Deoxyguanosine + Triphosphate (R01856, EC 3.1.5.1). Catalysed by dGTPase: JQS30_03030.
- dGMP => Deoxyguanosine. dGMP + H2O <=> Deoxyguanosine + Orthophosphate (R01968, EC 3.1.3.5). Catalysed by 5'-nucleotidase: JQS30_08160; 5'-nucleotidase: JQS30_13535.
- Deoxyguanosine <=> Guanine. Deoxyguanosine + Orthophosphate <=> Guanine + 2-Deoxy-D-ribose 1-phosphate (R01969, EC 2.4.2.1). Catalysed by purine-nucleoside phosphorylase: deoD.
- Guanine => GMP. GMP + Diphosphate <=> Guanine + 5-Phospho-alpha-D-ribose 1-diphosphate (R01229, EC 2.4.2.8). Catalysed by hypoxanthine phosphoribosyltransferase: hpt.
- dGMP <=> dGDP. ATP + dGMP <=> ADP + dGDP (R02090, EC 2.7.4.8). Catalysed by guanylate kinase: gmk.
- Uracil => UMP. UMP + Diphosphate <=> Uracil + 5-Phospho-alpha-D-ribose 1-diphosphate (R00966, EC 2.4.2.9). Catalysed by uracil phosphoribosyltransferase: upp (JQS30_02120); pyrimidine operon attenuation protein / uracil phosphoribosyltransferase: pyrR (JQS30_06870).
- UMP => Uridine. UMP + H2O <=> Uridine + Orthophosphate (R00963, EC 3.1.3.5). Catalysed by 5'-nucleotidase: JQS30_08160; 5'-nucleotidase: JQS30_13535.
- CMP => Cytidine. CMP + H2O <=> Cytidine + Orthophosphate (R00511, EC 3.1.3.5). Catalysed by 5'-nucleotidase: JQS30_08160; 5'-nucleotidase: JQS30_13535.
- CMP <=> CDP. ATP + CMP <=> ADP + CDP (R00512, EC 2.7.4.25). Catalysed by CMP/dCMP kinase: cmk (JQS30_08400).
- Cytidine => Uridine. Cytidine + H2O <=> Uridine + Ammonia (R01878, EC 3.5.4.5). Catalysed by cytidine deaminase: JQS30_02575.
- dUMP => dUDP. ATP + dUMP <=> ADP + dUDP (R02098, EC 2.7.4.9). Catalysed by dTMP kinase: tmk.
- dUMP => Deoxyuridine. dUMP + H2O <=> Deoxyuridine + Orthophosphate (R02102, EC 3.1.3.5). Catalysed by 5'-nucleotidase: JQS30_08160; 5'-nucleotidase: JQS30_13535.
- Deoxyuridine => dUMP. ATP + Deoxyuridine <=> ADP + dUMP (R02099, EC 2.7.1.21). Catalysed by thymidine kinase: JQS30_07750.
- dCMP => Deoxycytidine. dCMP + H2O <=> Deoxycytidine + Orthophosphate (R01664, EC 3.1.3.5). Catalysed by 5'-nucleotidase: JQS30_08160; 5'-nucleotidase: JQS30_13535.
- dCMP <=> dCDP. ATP + dCMP <=> ADP + dCDP (R01665, EC 2.7.4.25). Catalysed by CMP/dCMP kinase: cmk.
- Deoxycytidine => Deoxyuridine. Deoxycytidine + H2O <=> Deoxyuridine + Ammonia (R02485, EC 3.5.4.5). Catalysed by cytidine deaminase: JQS30_02575.
- dCTP => dUTP. dCTP + H2O <=> dUTP + Ammonia (R02325, EC 3.5.4.13). Catalysed by dCTP deaminase: JQS30_16220.
- dTMP => Thymidine. dTMP + H2O <=> Thymidine + Orthophosphate (R01569, EC 3.1.3.5). Catalysed by 5'-nucleotidase: JQS30_08160; 5'-nucleotidase: JQS30_13535.
- Thymidine => dTMP. ATP + Thymidine <=> ADP + dTMP (R01567, EC 2.7.1.21). Catalysed by thymidine kinase: JQS30_07750.
- Thymidine <=> Thymine. Thymidine + Orthophosphate <=> Thymine + 2-Deoxy-D-ribose 1-phosphate (R01570, EC 2.4.2.4). Catalysed by thymidine phosphorylase: JQS30_02580.
- dTTP => dTMP. dTTP + H2O <=> dTMP + Diphosphate (R11323, EC 3.6.1.-). Catalysed by nucleoside triphosphate pyrophosphatase: maf (JQS30_03110).
- Adenosine <=> AMP. ATP + Adenosine <=> ADP + AMP (R00185, EC 2.7.1.20). Catalysed by adenosine kinase: JQS30_05855.
- Adenosine <=> Adenine. Adenosine + Orthophosphate <=> Adenine + alpha-D-Ribose 1-phosphate (R01561, EC 2.4.2.1). Catalysed by purine-nucleoside phosphorylase: deoD.
- Xanthine => Xanthosine 5'-phosphate. Xanthosine 5'-phosphate + Diphosphate <=> Xanthine + 5-Phospho-alpha-D-ribose 1-diphosphate (R02142, EC 2.4.2.8). Catalysed by hypoxanthine phosphoribosyltransferase: hpt.
- Xanthosine 5'-phosphate => Xanthosine. Xanthosine 5'-phosphate + H2O <=> Xanthosine + Orthophosphate (R02719, EC 3.1.3.5). Catalysed by 5'-nucleotidase: JQS30_08160; 5'-nucleotidase: JQS30_13535.
- Xanthosine <=> Xanthine. Xanthosine + Orthophosphate <=> Xanthine + alpha-D-Ribose 1-phosphate (R02297, EC 2.4.2.1). Catalysed by purine-nucleoside phosphorylase: deoD.
- UTP => UMP. UTP + H2O <=> UMP + Diphosphate (R00662, EC 3.6.1.-). Catalysed by nucleoside triphosphate pyrophosphatase: maf.
- CTP => CMP. CTP + H2O <=> CMP + Diphosphate (R00515, EC 3.6.1.-). Catalysed by nucleoside triphosphate pyrophosphatase: maf.
- XTP => Xanthosine 5'-phosphate. XTP + H2O <=> Xanthosine 5'-phosphate + Diphosphate (R02720, EC 3.6.1.66). Catalysed by XTP/dITP diphosphohydrolase: rdgB (JQS30_14430).
- dIDP <=> dITP. ATP + dIDP <=> ADP + dITP (R03530, EC 2.7.4.6). Catalysed by nucleoside-diphosphate kinase: ndk.
- dITP => 2'-Deoxyinosine 5'-phosphate. dITP + H2O <=> 2'-Deoxyinosine 5'-phosphate + Diphosphate (R03531, EC 3.6.1.66). Catalysed by XTP/dITP diphosphohydrolase: rdgB.
- 2'-Deoxyinosine 5'-phosphate => Deoxyinosine. 2'-Deoxyinosine 5'-phosphate + H2O <=> Deoxyinosine + Orthophosphate (R12958, EC 3.1.3.5). Catalysed by 5'-nucleotidase: JQS30_08160; 5'-nucleotidase: JQS30_13535.
- Deoxyinosine <=> Hypoxanthine. Deoxyinosine + Orthophosphate <=> Hypoxanthine + 2-Deoxy-D-ribose 1-phosphate (R02748, EC 2.4.2.1). Catalysed by purine-nucleoside phosphorylase: deoD.
- IDP <=> ITP. ATP + IDP <=> ADP + ITP (R00722, EC 2.7.4.6). Catalysed by nucleoside-diphosphate kinase: ndk.
- dAMP <=> dADP. ATP + dAMP <=> ADP + dADP (R01547, EC 2.7.4.3). Catalysed by adenylate kinase: JQS30_12155.
- dAMP => Deoxyadenosine. dAMP + H2O <=> Deoxyadenosine + Orthophosphate (R02088, EC 3.1.3.5). Catalysed by 5'-nucleotidase: JQS30_08160; 5'-nucleotidase: JQS30_13535.
- Deoxyadenosine => Deoxyinosine. Deoxyadenosine + H2O <=> Deoxyinosine + Ammonia (R02556, EC 3.5.4.4). Catalysed by adenosine deaminase: JQS30_02620, JQS30_05685.
- Deoxyadenosine <=> Adenine. Deoxyadenosine + Orthophosphate <=> Adenine + 2-Deoxy-D-ribose 1-phosphate (R02557, EC 2.4.2.1). Catalysed by purine-nucleoside phosphorylase: deoD.

[Modules complete in this genome]
- Adenine ribonucleotide biosynthesis, IMP => ADP,ATP (M00049)
- Guanine ribonucleotide biosynthesis, IMP => GDP,GTP (M00050)
- Pyrimidine ribonucleotide biosynthesis, UMP => UDP/UTP,CDP/CTP (M00052)
- Deoxyribonucleotide biosynthesis, ADP/GDP/CDP/UDP => dATP/dGTP/dCTP/dUTP (M00053)
- Pyrimidine deoxyribonucleotide biosynthesis, UDP => dTTP (M00938)
